Pyruvate metabolism in Legionella pneumophila
Subsystem of 446.995 (emmamglass/PATHGENN), a genome-scale metabolic model of Legionella pneumophila. It holds 9 reactions and 17 genes.
The model file names no subsystems; reactions are grouped by the subsystem or pathway that their identifiers have in BiGG, VMH, KEGG or MetaCyc, so a group may be only a fragment of its pathway.
Gene identifiers with a prefix, such as lpn:lpg0651, appear to be sequence matches in KEGG and can belong to other species.

1. 'malic' enzyme (rxn37872_c), EC 1.1.1.38, 1.1.1.39
   L-Malate + NAD <=> NADH + CO2 + Pyruvate  (cytosol)
   Genes: lpn:lpg0651 or lpf:lpl2901 or lpn:lpg1280

2. ATP:pyruvate, water phosphotransferase (rxn33266_c), EC 2.7.9.2
   H2O + ATP + Pyruvate => Phosphoenolpyruvate + Phosphate + AMP + 3 H+  (cytosol)
   Genes: lpf:lpl0838

3. Phosphoenolpyruvate Carboxylase (rxn32421_c), EC 4.1.1.31
   H2O + CO2 + Phosphoenolpyruvate <=> Phosphate + Oxaloacetate + H+  (cytosol)
   Genes: lpn:lpg1607

4. NTP:pyruvate O2-phosphotransferase (rxn01667_c), EC 2.7.1.40
   NTP + Pyruvate <=> NDP + Phosphoenolpyruvate + H+  (cytosol)
   Genes: lpf:lpl0136

5. (R)-S-Lactoylglutathione methylglyoxal-lyase (isomerizing) (rxn38132_c), EC 4.4.1.5
   (R)-S-Lactoylglutathione <=> GSH + 2-Oxopropanal  (cytosol)
   Genes: geo:Geob_0934 or nct:NMSP_0817 or lpn:lpg1882 or lwa:SAMEA4504053_0317

6. Glyoxalase Ii (rxn33079_c), EC 3.1.2.6
   H2O + (R)-S-Lactoylglutathione <=> D-Lactate + GSH + H+  (cytosol)
   Genes: lpf:lpl1257 or tped:TPE_0046 or paef:R50345_12285

7. Acylphosphatase (rxn34196_c), EC 3.6.1.7
   H2O + Acetylphosphate => Phosphate + Acetate + H+  (cytosol)
   Genes: pecq:AD017_30410 or lpf:lpl1848

8. ATP:acetate adenylyltransferase (rxn32413_c), EC 6.2.1.1
   ATP + Acetate => Acetyl adenylate + PPi  (cytosol)
   Genes: lok:Loa_02491 or lpf:lpl0126

9. Acetyl Adenylate:Coa Acetyltransferase (rxn33484_c), EC 6.2.1.1
   CoA + Acetyl adenylate <=> AMP + Acetyl-CoA + H+  (cytosol)
   Genes: lok:Loa_02491 or lpf:lpl0126